# Citrate cycle (TCA cycle) - Bacillus cereus AH187
KEGG pathway bcr00020
Organism: Bacillus cereus AH187 (Prokaryotes > Bacteria > Bacilli > Bacillus)
Projected from a reference pathway through KEGG orthologs, so not all of it need apply to this organism.
Class: Metabolism > Carbohydrate metabolism

The citrate cycle (TCA cycle, Krebs cycle) is an important aerobic pathway for the final steps of the oxidation of carbohydrates and fatty acids. The cycle starts with acetyl-CoA, the activated form of acetate, derived from glycolysis and pyruvate oxidation for carbohydrates and from beta oxidation of fatty acids. The two-carbon acetyl group in acetyl-CoA is transferred to the four-carbon compound of oxaloacetate to form the six-carbon compound of citrate. In a series of reactions two carbons in citrate are oxidized to CO2 and the reaction pathway supplies NADH for use in the oxidative phosphorylation and other metabolic processes. The pathway also supplies important precursor metabolites including 2-oxoglutarate. At the end of the cycle the remaining four-carbon part is transformed back to oxaloacetate. According to the genome sequence data, many organisms seem to lack genes for the full cycle, but contain genes for specific segments.

## Citrate cycle (TCA cycle, Krebs cycle) (module M00009, complete in this genome)
Step 1: Acetyl-CoA + Oxaloacetate <=> Citrate. Citrate + CoA <=> Acetyl-CoA + H2O + Oxaloacetate (R00351, EC 2.3.3.1, 2.3.3.5). Catalysed by citrate synthase: mmgD (BCAH187_A2450), citZ (BCAH187_A4720).
Step 2: Citrate <=> Isocitrate. Citrate <=> cis-Aconitate + H2O (R01325, EC 4.2.1.3). Catalysed by aconitate hydratase: acnA (BCAH187_A3640). Then: Isocitrate <=> cis-Aconitate + H2O (R01900, EC 4.2.1.3). Catalysed by aconitate hydratase: acnA. Alternatively: Citrate <=> Isocitrate (R01324, EC 4.2.1.3). Catalysed by aconitate hydratase: acnA.
Step 3: Isocitrate => 2-Oxoglutarate. Isocitrate + NADP+ <=> Oxalosuccinate + NADPH + H+ (R01899, EC 1.1.1.42). Catalysed by isocitrate dehydrogenase: citC (BCAH187_A4719). Then: Oxalosuccinate <=> 2-Oxoglutarate + CO2 (R00268, EC 1.1.1.42). Catalysed by isocitrate dehydrogenase: citC. Alternatively: Isocitrate + NADP+ <=> 2-Oxoglutarate + CO2 + NADPH + H+ (R00267, EC 1.1.1.42). Catalysed by isocitrate dehydrogenase: citC.
Step 4: 2-Oxoglutarate + Enzyme N6-(lipoyl)lysine => [Dihydrolipoyllysine-residue succinyltransferase] S-succinyldihydrolipoyllysine. 2-Oxoglutarate + Thiamin diphosphate <=> 3-Carboxy-1-hydroxypropyl-ThPP + CO2 (R00621, EC 1.2.4.2). Catalysed by 2-oxoglutarate dehydrogenase E1 component: odhA (BCAH187_A1418). Then: 3-Carboxy-1-hydroxypropyl-ThPP + Enzyme N6-(lipoyl)lysine <=> [Dihydrolipoyllysine-residue succinyltransferase] S-succinyldihydrolipoyllysine + Thiamin diphosphate (R03316, EC 1.2.4.2). Catalysed by 2-oxoglutarate dehydrogenase E1 component: odhA. Alternatively: 2-Oxoglutarate + Enzyme N6-(lipoyl)lysine <=> [Dihydrolipoyllysine-residue succinyltransferase] S-succinyldihydrolipoyllysine + CO2 (R01700, EC 1.2.4.2). Catalysed by 2-oxoglutarate dehydrogenase E1 component: odhA.
Step 5: [Dihydrolipoyllysine-residue succinyltransferase] S-succinyldihydrolipoyllysine <=> Succinyl-CoA + Enzyme N6-(dihydrolipoyl)lysine. Succinyl-CoA + Enzyme N6-(dihydrolipoyl)lysine <=> CoA + [Dihydrolipoyllysine-residue succinyltransferase] S-succinyldihydrolipoyllysine (R02570, EC 2.3.1.61). Catalysed by 2-oxoglutarate dehydrogenase E2 component (dihydrolipoamide succinyltransferase): odhB (BCAH187_A1417).
Step 6: Enzyme N6-(dihydrolipoyl)lysine <=> Enzyme N6-(lipoyl)lysine. Enzyme N6-(dihydrolipoyl)lysine + NAD+ <=> Enzyme N6-(lipoyl)lysine + NADH + H+ (R07618, EC 1.8.1.4). Catalysed by dihydrolipoyl dehydrogenase: acoL (BCAH187_A2822), bfmbC (BCAH187_A4293), pdhD (BCAH187_A4088).
Alternative to steps 4-5: 2-Oxoglutarate <=> Succinyl-CoA. 2 Reduced ferredoxin + Succinyl-CoA + CO2 + 2 H+ <=> 2 Oxidized ferredoxin + 2-Oxoglutarate + CoA (R01197, EC 1.2.7.11, 1.2.7.3). Catalysed by 2-oxoglutarate/2-oxoacid ferredoxin oxidoreductase subunit alpha: BCAH187_A3821; 2-oxoglutarate/2-oxoacid ferredoxin oxidoreductase subunit beta: BCAH187_A3820.
Step 7: Succinyl-CoA <=> Succinate. ATP + Succinate + CoA <=> ADP + Orthophosphate + Succinyl-CoA (R00405, EC 6.2.1.5). Catalysed by succinyl-CoA synthetase alpha subunit: sucD (BCAH187_A3882); succinyl-CoA synthetase beta subunit: sucC (BCAH187_A3883). Alternatively: Succinyl-CoA + Acetate <=> Acetyl-CoA + Succinate (R10343, EC 2.8.3.18). Catalysed by succinyl-CoA:acetate CoA-transferase: BCAH187_A1978.
Step 8: Succinate <=> Fumarate. Quinone + Succinate <=> Hydroquinone + Fumarate (R02164, EC 1.3.5.1). Catalysed by succinate dehydrogenase flavoprotein subunit: sdhA (BCAH187_A4645); succinate dehydrogenase iron-sulfur subunit: sdhB (BCAH187_A4644); succinate dehydrogenase cytochrome b subunit: sdhC (BCAH187_A4646).
Step 9: Fumarate <=> (S)-Malate. (S)-Malate <=> Fumarate + H2O (R01082, EC 4.2.1.2). Catalysed by fumarate hydratase, class I: fumA (BCAH187_A0539); fumarate hydratase, class II: fumC (BCAH187_A1895).
Step 10: (S)-Malate => Oxaloacetate. (S)-Malate + NAD+ <=> Oxaloacetate + NADH + H+ (R00342, EC 1.1.1.37). Catalysed by malate dehydrogenase: mdh (BCAH187_A4718). Alternatively: (S)-Malate + Quinone <=> Oxaloacetate + Hydroquinone (R00361, EC 1.1.5.4). Catalysed by malate dehydrogenase (quinone): mqo (BCAH187_A3012).

## Pyruvate oxidation, pyruvate => acetyl-CoA (module M00307, complete in this genome)
Step 1: Pyruvate + Thiamin diphosphate => 2-(alpha-Hydroxyethyl)thiamine diphosphate. Pyruvate + Thiamin diphosphate <=> 2-(alpha-Hydroxyethyl)thiamine diphosphate + CO2 (R00014, EC 1.2.4.1). Catalysed by pyruvate dehydrogenase E1 component subunit alpha: pdhA (BCAH187_A4091); pyruvate dehydrogenase E1 component subunit beta: pdhB (BCAH187_A4090).
Step 2: 2-(alpha-Hydroxyethyl)thiamine diphosphate + Enzyme N6-(lipoyl)lysine <=> [Dihydrolipoyllysine-residue acetyltransferase] S-acetyldihydrolipoyllysine + Thiamin diphosphate (R03270, EC 1.2.4.1). Catalysed by pyruvate dehydrogenase E1 component subunit alpha: pdhA; pyruvate dehydrogenase E1 component subunit beta: pdhB.
Step 3: [Dihydrolipoyllysine-residue acetyltransferase] S-acetyldihydrolipoyllysine <=> Acetyl-CoA + Enzyme N6-(dihydrolipoyl)lysine. Acetyl-CoA + Enzyme N6-(dihydrolipoyl)lysine <=> CoA + [Dihydrolipoyllysine-residue acetyltransferase] S-acetyldihydrolipoyllysine (R02569, EC 2.3.1.12). Catalysed by pyruvate dehydrogenase E2 component (dihydrolipoyllysine-residue acetyltransferase): acoC (BCAH187_A2823), pdhC (BCAH187_A4089).
Alternative to steps 1-3: Pyruvate => Acetyl-CoA. Pyruvate + CoA + NAD+ <=> Acetyl-CoA + CO2 + NADH + H+ (R00209, EC 1.2.1.104). Catalysed by pyruvate dehydrogenase E1 component subunit alpha: pdhA; pyruvate dehydrogenase E1 component subunit beta: pdhB; dihydrolipoyl dehydrogenase: acoL, bfmbC, pdhD; pyruvate dehydrogenase E2 component (dihydrolipoyllysine-residue acetyltransferase): acoC, pdhC. Alternatively: 2 Reduced ferredoxin + Acetyl-CoA + CO2 + 2 H+ <=> 2 Oxidized ferredoxin + Pyruvate + CoA (R01196, EC 1.2.7.11). Catalysed by 2-oxoglutarate/2-oxoacid ferredoxin oxidoreductase subunit alpha: BCAH187_A3821; 2-oxoglutarate/2-oxoacid ferredoxin oxidoreductase subunit beta: BCAH187_A3820.
Step 4: Enzyme N6-(dihydrolipoyl)lysine <=> Enzyme N6-(lipoyl)lysine. Reaction R07618 (acoL, bfmbC, pdhD), as in step 6 of module M00009.

## Further reactions
Oxaloacetate => Phosphoenolpyruvate. ATP + Oxaloacetate <=> ADP + Phosphoenolpyruvate + CO2 (R00341, EC 4.1.1.49). Catalysed by phosphoenolpyruvate carboxykinase (ATP): pckA (BCAH187_A4906).
Pyruvate => Oxaloacetate. ATP + Pyruvate + HCO3- <=> ADP + Orthophosphate + Oxaloacetate (R00344, EC 6.4.1.1). Catalysed by pyruvate carboxylase: pyc (BCAH187_A4065).

## Compounds on the reference map, across all species
Pyruvate; Acetyl-CoA; 2-Oxoglutarate; Oxaloacetate; Succinate; Thiamin diphosphate; Phosphoenolpyruvate; Succinyl-CoA; Fumarate; (S)-Malate; Citrate; Isocitrate; cis-Aconitate; 2-(alpha-Hydroxyethyl)thiamine diphosphate; Oxalosuccinate; 3-Carboxy-1-hydroxypropyl-ThPP; Enzyme N6-(lipoyl)lysine; Enzyme N6-(dihydrolipoyl)lysine; [Dihydrolipoyllysine-residue succinyltransferase] S-succinyldihydrolipoyllysine; [Dihydrolipoyllysine-residue acetyltransferase] S-acetyldihydrolipoyllysine

## Modules complete in this genome
Citrate cycle, first carbon oxidation, oxaloacetate => 2-oxoglutarate (M00010)
Citrate cycle, second carbon oxidation, 2-oxoglutarate => oxaloacetate (M00011)
Gluconeogenesis, oxaloacetate => fructose-6P (M00003)
Citrate cycle (TCA cycle, Krebs cycle) (M00009)
Pyruvate oxidation, pyruvate => acetyl-CoA (M00307)
Methylcitrate cycle (M00982)

## Related pathways
Glycolysis / Gluconeogenesis; Ascorbate and aldarate metabolism; Fatty acid biosynthesis; Fatty acid degradation; Oxidative phosphorylation; Arginine biosynthesis; Alanine, aspartate and glutamate metabolism; Valine, leucine and isoleucine degradation; Tyrosine metabolism; D-Amino acid metabolism; Glyoxylate and dicarboxylate metabolism
